SR_BR_Cellulose (itsamit/BovineGut): Ascorbate and aldarate metabolism
Organism: an organism or community that the file does not name
6 reactions and 7 genes.
The model file names no subsystems; reactions are grouped by the subsystem or pathway that their identifiers have in BiGG, VMH, KEGG or MetaCyc, so a group may be only a fragment of its pathway.

1. galactarate hydro lyase 5 dehydro 4 deoxy D glucarate forming, EC 4.2.1.42
   D-Mucic acid => 5-Dehydro-4-deoxy-D-glucarate + H2O  (c0sr)
   Genes: fig|6666666.1104745.peg.1727

2. rxn07493, EC 2.7.7.-, 2.7.7.69
   GDP-L-galactose + Phosphate + H+ <=> L-Galactose 1-phosphate + GDP  (c0sr)
   Genes: fig|6666666.1104745.peg.602

3. L-Galactono-1,4-lactone:oxygen 3-oxidoreductase, EC 1.3.3.12
   L-Galactono-1,4-lactone + O2 <=> L-Ascorbate + H2O2 + H+  (c0sr)
   Genes: fig|6666666.1104745.peg.2277

4. galactarate hydro lyase 5 dehydro 4 deoxy D glucarate forming, EC 4.2.1.42
   D-Mucic acid => 5-Dehydro-4-deoxy-D-glucarate + H2O  (c0br)
   Genes: fig|6666666.1104739.peg.1928 or fig|6666666.1104739.peg.1451

5. rxn07493, EC 2.7.7.-, 2.7.7.69
   GDP-L-galactose + Phosphate + H+ <=> L-Galactose 1-phosphate + GDP  (c0br)
   Genes: fig|6666666.1104739.peg.1121

6. L-Galactono-1,4-lactone:oxygen 3-oxidoreductase, EC 1.3.3.12
   L-Galactono-1,4-lactone + O2 <=> L-Ascorbate + H2O2 + H+  (c0br)
   Genes: fig|6666666.1104739.peg.1496